A KEGG organism pathway
Organism: Synechococcus sp. LA31 (Prokaryotes > Bacteria > Cyanobacteriota > Synechococcus)
Projected from a reference pathway through KEGG orthologs, so not all of it need apply to this organism.
Only part of this genome's gene assignments is listed here.

Reactions
* L-Tyrosine <=> 3-(4-Hydroxyphenyl)pyruvate. L-Tyrosine + 2-Oxoglutarate <=> 3-(4-Hydroxyphenyl)pyruvate + L-Glutamate (R00734, EC 2.6.1.1, 2.6.1.9). Catalysed by aspartate aminotransferase: KJJ24_05525; histidinol-phosphate aminotransferase: KJJ24_13050.
* 3-(4-Hydroxyphenyl)pyruvate <=> 2-Hydroxy-3-(4-hydroxyphenyl)propenoate (R03342, EC 5.3.2.1). Catalysed by phenylpyruvate tautomerase: KJJ24_04995.

The pathway described above: Tyrosine metabolism - Synechococcus sp. LA31
KEGG pathway synl00350
Class: Metabolism > Amino acid metabolism
